Cysteine Metabolism in Filifactor alocis ATCC 35896
Subsystem of Filifactor alocis ATCC 35896 (cgj-tang/MAMBO_MCMC_run), a genome-scale metabolic model of Filifactor alocis ATCC 35896. It holds 5 reactions and 8 genes.
The model file names no subsystems; reactions are grouped by the subsystem or pathway that their identifiers have in BiGG, VMH, KEGG or MetaCyc, so a group may be only a fragment of its pathway.

1. alanyl aminopeptidase (cys-gly) (AMPTASECG), EC 3.4.11.1
   L-cysteinylglycine + H2O => L-cysteine + Glycine  (cytosol)
   Genes: g.26890.CDS.1272 [g45] or g.26890.CDS.1464 [g46] or g.26890.CDS.327 [g47] or g.26890.CDS.1719 [g48] or g.26890.CDS.501 [g49]

2. Cysteine Desulfhydrase (CYSDS), EC 4.4.1.1
   L-cysteine + H2O => Hydrogen sulfide + Ammonium + pyruvate  (cytosol)

3. cysteine synthase (CYSS), EC 2.5.1.47
   O-Acetyl-L-serine + Hydrogen sulfide => acetate + L-cysteine + H+  (cytosol)
   Genes: 546269.3.peg.389 [g104]

4. 3',5'-bisphosphate nucleotidase (BPNT), EC 3.1.3.7
   H2O + adenosine 3',5'-bismonophosphate(4-) => AMP + phosphate  (cytosol)
   Genes: Unknown [g4]

5. 3-mercaptopyruvate sulfurtransferase (MCPST), EC 2.8.1.2
   hydrogen cyanide + 3-mercaptopyruvate => H+ + pyruvate + thiocyanate  (cytosol)
   Genes: g.26890.CDS.1814 [g225]

Genes: g.26890.CDS.1272, g.26890.CDS.1464, g.26890.CDS.327, g.26890.CDS.1719, g.26890.CDS.501, Unknown, 546269.3.peg.389, g.26890.CDS.1814